Ruminococcus lactaris ATCC 29176 (cgj-tang/MAMBO_MCMC_run): Fatty acid synthesis
Organism: [Ruminococcus] lactaris ATCC 29176
55 reactions and 8 genes.
The model file names no subsystems; reactions are grouped by the subsystem or pathway that their identifiers have in BiGG, VMH, KEGG or MetaCyc, so a group may be only a fragment of its pathway.

1. 10-methyl-undecanoyl-ACPmalonyl-[acyl-carrier-protein] C-acyltransferase (decarboxylating) (3OAS10M11), EC 2.3.1.41
   10-methyl-undecanoyl-ACP + H+ + Malonyl-[acyl-carrier protein] → 12-methyl-3-oxo-tridecanoyl-ACP + acyl carrier protein + CO2  (cytosol)
   Genes: 0000000.0.peg.2422 [g11] and 0000000.0.peg.2427 [g12]

2. 12-methyl-3-oxo-tridecanoyl-ACPNADP+ oxidoreductase (3OAR12M13), EC 1.1.1.100
   12-methyl-3-oxo-tridecanoyl-ACP + H+ + NADPH ⇌ 12-methyl-3-hydroxy-tridecanoyl-ACP + NADP+  (cytosol)
   Genes: 0000000.0.peg.1311 [g6] or (0000000.0.peg.2017 [g7] and 0000000.0.peg.2426 [g8]) or 0000000.0.peg.280 [g9] or 0000000.0.peg.286 [g10]

3. 12-methyl-3-hydroxy-tridecanoyl-ACP hydro-lyase (3HAD12M13), EC 4.2.1.59
   12-methyl-3-hydroxy-tridecanoyl-ACP → 12-methyl-trans-tridec-2-enoyl-ACP + H2O  (cytosol)
   Genes: 0000000.0.peg.2429 [g4]

4. 10-methyl-dodecanoyl-ACPmalonyl-[acyl-carrier-protein] C-acyltransferase (decarboxylating) (3OAS10M12), EC 2.3.1.41
   10-methyl-dodecanoyl-ACP + H+ + Malonyl-[acyl-carrier protein] → 12-methyl-3-oxo-tetra-decanoyl-ACP + acyl carrier protein + CO2  (cytosol)
   Genes: 0000000.0.peg.2422 [g11] and 0000000.0.peg.2427 [g12]

5. 12-methyl-3-oxo-tetra-decanoyl-ACPNADP+ oxidoreductase (3OAR12M14), EC 1.1.1.100
   12-methyl-3-oxo-tetra-decanoyl-ACP + H+ + NADPH ⇌ 12-methyl-3-hydroxy-tetra-decanoyl-ACP + NADP+  (cytosol)
   Genes: 0000000.0.peg.1311 [g6] or (0000000.0.peg.2017 [g7] and 0000000.0.peg.2426 [g8]) or 0000000.0.peg.280 [g9] or 0000000.0.peg.286 [g10]

6. 12-methyl-3-hydroxy-tetra-decanoyl-ACP hydro-lyase (3HAD12M14), EC 4.2.1.59
   12-methyl-3-hydroxy-tetra-decanoyl-ACP → 12-methyl-trans-tetra-dec-2-enoyl-ACP + H2O  (cytosol)
   Genes: 0000000.0.peg.2429 [g4]

7. 11-methyl-dodecanoyl-ACPmalonyl-[acyl-carrier-protein] C-acyltransferase (decarboxylating) (3OAS11M12), EC 2.3.1.41
   11-methyl-dodecanoyl-ACP + H+ + Malonyl-[acyl-carrier protein] → 13-methyl-3-oxo-tetra-decanoyl-ACP + acyl carrier protein + CO2  (cytosol)
   Genes: 0000000.0.peg.2422 [g11] and 0000000.0.peg.2427 [g12]

8. 13-methyl-3-oxo-tetra-decanoyl-ACPNADP+ oxidoreductase (3OAR13M14), EC 1.1.1.100
   13-methyl-3-oxo-tetra-decanoyl-ACP + H+ + NADPH ⇌ 13-methyl-3-hydroxy-tetra-decanoyl-ACP + NADP+  (cytosol)
   Genes: 0000000.0.peg.1311 [g6] or (0000000.0.peg.2017 [g7] and 0000000.0.peg.2426 [g8]) or 0000000.0.peg.280 [g9] or 0000000.0.peg.286 [g10]

9. 13-methyl-3-hydroxy-tetra-decanoyl-ACP hydro-lyase (3HAD13M14), EC 4.2.1.59
   13-methyl-3-hydroxy-tetra-decanoyl-ACP → 13-methyl-trans-tetra-dec-2-enoyl-ACP + H2O  (cytosol)
   Genes: 0000000.0.peg.2429 [g4]

10. 12-methyl-tridecanoyl-ACPmalonyl-[acyl-carrier-protein] C-acyltransferase (decarboxylating) (3OAS12M13), EC 2.3.1.41
   12-methyl-tridecanoyl-ACP + H+ + Malonyl-[acyl-carrier protein] → 14-methyl-3-oxo-pentadecanoyl-ACP + acyl carrier protein + CO2  (cytosol)
   Genes: 0000000.0.peg.2422 [g11] and 0000000.0.peg.2427 [g12]

11. 14-methyl-3-oxo-pentadecanoyl-ACPNADP+ oxidoreductase (3OAR14M15), EC 1.1.1.100
   14-methyl-3-oxo-pentadecanoyl-ACP + H+ + NADPH ⇌ 14-methyl-3-hydroxy-pentadecanoyl-ACP + NADP+  (cytosol)
   Genes: 0000000.0.peg.1311 [g6] or (0000000.0.peg.2017 [g7] and 0000000.0.peg.2426 [g8]) or 0000000.0.peg.280 [g9] or 0000000.0.peg.286 [g10]

12. 14-methyl-3-hydroxy-pentadecanoyl-ACP hydro-lyase (3HAD14M15), EC 4.2.1.59
   14-methyl-3-hydroxy-pentadecanoyl-ACP → 14-methyl-trans-pentadec-2-enoyl-ACP + H2O  (cytosol)
   Genes: 0000000.0.peg.2429 [g4]

13. 12-methyl-tetra-decanoyl-ACPmalonyl-[acyl-carrier-protein] C-acyltransferase (decarboxylating) (3OAS12M14), EC 2.3.1.41
   12-methyl-tetra-decanoyl-ACP + H+ + Malonyl-[acyl-carrier protein] → 14-methyl-3-oxo-hexa-decanoyl-ACP + acyl carrier protein + CO2  (cytosol)
   Genes: 0000000.0.peg.2422 [g11] and 0000000.0.peg.2427 [g12]

14. 14-methyl-3-oxo-hexa-decanoyl-ACPNADP+ oxidoreductase (3OAR14M16), EC 1.1.1.100
   14-methyl-3-oxo-hexa-decanoyl-ACP + H+ + NADPH ⇌ 14-methyl-3-hydroxy-hexa-decanoyl-ACP + NADP+  (cytosol)
   Genes: 0000000.0.peg.1311 [g6] or (0000000.0.peg.2017 [g7] and 0000000.0.peg.2426 [g8]) or 0000000.0.peg.280 [g9] or 0000000.0.peg.286 [g10]

15. 14-methyl-3-hydroxy-hexa-decanoyl-ACP hydro-lyase (3HAD14M16), EC 4.2.1.59
   14-methyl-3-hydroxy-hexa-decanoyl-ACP → 14-methyl-trans-hexa-dec-2-enoyl-ACP + H2O  (cytosol)
   Genes: 0000000.0.peg.2429 [g4]

16. 13-methyl-tetra-decanoyl-ACPmalonyl-[acyl-carrier-protein] C-acyltransferase (decarboxylating) (3OAS13M14), EC 2.3.1.41
   13-methyl-tetra-decanoyl-ACP + H+ + Malonyl-[acyl-carrier protein] → 15-methyl-3-oxo-hexa-decanoyl-ACP + acyl carrier protein + CO2  (cytosol)
   Genes: 0000000.0.peg.2422 [g11] and 0000000.0.peg.2427 [g12]

17. 15-methyl-3-oxo-hexa-decanoyl-ACPNADP+ oxidoreductase (3OAR15M16), EC 1.1.1.100
   15-methyl-3-oxo-hexa-decanoyl-ACP + H+ + NADPH ⇌ 15-methyl-3-hydroxy-hexa-decanoyl-ACP + NADP+  (cytosol)
   Genes: 0000000.0.peg.1311 [g6] or (0000000.0.peg.2017 [g7] and 0000000.0.peg.2426 [g8]) or 0000000.0.peg.280 [g9] or 0000000.0.peg.286 [g10]

18. 15-methyl-3-hydroxy-hexa-decanoyl-ACP hydro-lyase (3HAD15M16), EC 4.2.1.59
   15-methyl-3-hydroxy-hexa-decanoyl-ACP → 15-methyl-trans-hexa-dec-2-enoyl-ACP + H2O  (cytosol)
   Genes: 0000000.0.peg.2429 [g4]

19. 2-methylpropionyl-ACPmalonyl-[acyl-carrier-protein] C-acyltransferase (decarboxylating) (3OAS2M3), EC 2.3.1.41
   2-methylpropionyl-ACP,isobutyryl-ACP + H+ + Malonyl-[acyl-carrier protein] → 4-methyl-3-oxo-pentanoyl-ACP + acyl carrier protein + CO2  (cytosol)
   Genes: 0000000.0.peg.2422 [g11] and 0000000.0.peg.2427 [g12]

20. 4-methyl-3-oxo-pentanoyl-ACPNADP+ oxidoreductase (3OAR4M5), EC 1.1.1.100
   4-methyl-3-oxo-pentanoyl-ACP + H+ + NADPH ⇌ 4-methyl-3-hydroxy-pentanoyl-ACP + NADP+  (cytosol)
   Genes: 0000000.0.peg.1311 [g6] or (0000000.0.peg.2017 [g7] and 0000000.0.peg.2426 [g8]) or 0000000.0.peg.280 [g9] or 0000000.0.peg.286 [g10]

21. 4-methyl-3-hydroxy-pentanoyl-ACP hydro-lyase (3HAD4M5), EC 4.2.1.59
   4-methyl-3-hydroxy-pentanoyl-ACP → 4-methyl-trans-pent-2-enoyl-ACP + H2O  (cytosol)
   Genes: 0000000.0.peg.2429 [g4]

22. 3-methylbutanoyl-ACPmalonyl-[acyl-carrier-protein] C-acyltransferase (decarboxylating) (3OAS3M4), EC 2.3.1.41
   3-methylbutanoyl-ACP,isovaleryl-ACP + H+ + Malonyl-[acyl-carrier protein] → 5-methyl-3-oxo-hexanoyl-ACP + acyl carrier protein + CO2  (cytosol)
   Genes: 0000000.0.peg.2422 [g11] and 0000000.0.peg.2427 [g12]

23. 5-methyl-3-oxo-hexanoyl-ACPNADP+ oxidoreductase (3OAR5M6), EC 1.1.1.100
   5-methyl-3-oxo-hexanoyl-ACP + H+ + NADPH ⇌ 5-methyl-3-hydroxy-hexanoyl-ACP + NADP+  (cytosol)
   Genes: 0000000.0.peg.1311 [g6] or (0000000.0.peg.2017 [g7] and 0000000.0.peg.2426 [g8]) or 0000000.0.peg.280 [g9] or 0000000.0.peg.286 [g10]

24. 5-methyl-3-hydroxy-hexanoyl-ACP hydro-lyase (3HAD5M6), EC 4.2.1.59
   5-methyl-3-hydroxy-hexanoyl-ACP → 5-methyl-trans-hex-2-enoyl-ACP + H2O  (cytosol)
   Genes: 0000000.0.peg.2429 [g4]

25. 4-methyl-3-oxo-hexanoyl-ACPmalonyl-[acyl-carrier-protein] C-acyltransferase (decarboxylating) (3OAS4M3O6), EC 2.3.1.41
   2-methylbutanoyl-ACP,2-methylbutyryl-ACP + H+ + Malonyl-[acyl-carrier protein] → 4-methyl-3-oxo-hexanoyl-ACP + acyl carrier protein + CO2  (cytosol)
   Genes: 0000000.0.peg.2422 [g11] and 0000000.0.peg.2427 [g12]

26. 4-methyl-3-oxo-hexanoyl-ACPNADP+ oxidoreductase (3OAR4M6), EC 1.1.1.100
   4-methyl-3-oxo-hexanoyl-ACP + H+ + NADPH ⇌ 4-methyl-3-hydroxy-hexanoyl-ACP + NADP+  (cytosol)
   Genes: 0000000.0.peg.1311 [g6] or (0000000.0.peg.2017 [g7] and 0000000.0.peg.2426 [g8]) or 0000000.0.peg.280 [g9] or 0000000.0.peg.286 [g10]

27. 4-methyl-3-hydroxy-hexanoyl-ACP hydro-lyase (3HAD4M6), EC 4.2.1.59
   4-methyl-3-hydroxy-hexanoyl-ACP → 4-methyl-trans-hex-2-enoyl-ACP + H2O  (cytosol)
   Genes: 0000000.0.peg.2429 [g4]

28. 4-methyl-pentanoyl-ACPmalonyl-[acyl-carrier-protein] C-acyltransferase (decarboxylating) (3OAS4M5), EC 2.3.1.41
   4-methyl-pentanoyl-ACP + H+ + Malonyl-[acyl-carrier protein] → 6-methyl-3-oxo-heptanoyl-ACP + acyl carrier protein + CO2  (cytosol)
   Genes: 0000000.0.peg.2422 [g11] and 0000000.0.peg.2427 [g12]

29. 6-methyl-3-oxo-heptanoyl-ACPNADP+ oxidoreductase (3OAR6M7), EC 1.1.1.100
   6-methyl-3-oxo-heptanoyl-ACP + H+ + NADPH ⇌ 6-methyl-3-hydroxy-heptanoyl-ACP + NADP+  (cytosol)
   Genes: 0000000.0.peg.1311 [g6] or (0000000.0.peg.2017 [g7] and 0000000.0.peg.2426 [g8]) or 0000000.0.peg.280 [g9] or 0000000.0.peg.286 [g10]

30. 6-methyl-3-hydroxy-heptanoyl-ACP hydro-lyase (3HAD6M7), EC 4.2.1.59
   6-methyl-3-hydroxy-heptanoyl-ACP → 6-methyl-trans-hept-2-enoyl-ACP + H2O  (cytosol)
   Genes: 0000000.0.peg.2429 [g4]

31. 4-methyl-hexanoyl-ACPmalonyl-[acyl-carrier-protein] C-acyltransferase (decarboxylating) (3OAS4M6), EC 2.3.1.41
   4-methyl-hexanoyl-ACP + H+ + Malonyl-[acyl-carrier protein] → 6-methyl-3-oxo-octanoyl-ACP + acyl carrier protein + CO2  (cytosol)
   Genes: 0000000.0.peg.2422 [g11] and 0000000.0.peg.2427 [g12]

32. 6-methyl-3-oxo-octanoyl-ACPNADP+ oxidoreductase (3OAR6M8), EC 1.1.1.100
   6-methyl-3-oxo-octanoyl-ACP + H+ + NADPH ⇌ 6-methyl-3-hydroxy-octanoyl-ACP + NADP+  (cytosol)
   Genes: 0000000.0.peg.1311 [g6] or (0000000.0.peg.2017 [g7] and 0000000.0.peg.2426 [g8]) or 0000000.0.peg.280 [g9] or 0000000.0.peg.286 [g10]

33. 6-methyl-3-hydroxy-octanoyl-ACP hydro-lyase (3HAD6M8), EC 4.2.1.59
   6-methyl-3-hydroxy-octanoyl-ACP → 6-methyl-trans-oct-2-enoyl-ACP + H2O  (cytosol)
   Genes: 0000000.0.peg.2429 [g4]

34. 5-methyl-hexanoyl-ACPmalonyl-[acyl-carrier-protein] C-acyltransferase (decarboxylating) (3OAS5M6), EC 2.3.1.41
   5-methyl-hexanoyl-ACP + H+ + Malonyl-[acyl-carrier protein] → 7-methyl-3-oxo-octanoyl-ACP + acyl carrier protein + CO2  (cytosol)
   Genes: 0000000.0.peg.2422 [g11] and 0000000.0.peg.2427 [g12]

35. 7-methyl-3-oxo-octanoyl-ACPNADP+ oxidoreductase (3OAR7M8), EC 1.1.1.100
   7-methyl-3-oxo-octanoyl-ACP + H+ + NADPH ⇌ 7-methyl-3-hydroxy-octanoyl-ACP + NADP+  (cytosol)
   Genes: 0000000.0.peg.1311 [g6] or (0000000.0.peg.2017 [g7] and 0000000.0.peg.2426 [g8]) or 0000000.0.peg.280 [g9] or 0000000.0.peg.286 [g10]

36. 7-methyl-3-hydroxy-octanoyl-ACP hydro-lyase (3HAD7M8), EC 4.2.1.59
   7-methyl-3-hydroxy-octanoyl-ACP → 7-methyl-trans-oct-2-enoyl-ACP + H2O  (cytosol)
   Genes: 0000000.0.peg.2429 [g4]

37. 6-methyl-heptanoyl-ACPmalonyl-[acyl-carrier-protein] C-acyltransferase (decarboxylating) (3OAS6M7), EC 2.3.1.41
   6-methyl-heptanoyl-ACP + H+ + Malonyl-[acyl-carrier protein] → 8-methyl-3-oxo-nonanoyl-ACP + acyl carrier protein + CO2  (cytosol)
   Genes: 0000000.0.peg.2422 [g11] and 0000000.0.peg.2427 [g12]

38. 8-methyl-3-oxo-nonanoyl-ACPNADP+ oxidoreductase (3OAR8M9), EC 1.1.1.100
   8-methyl-3-oxo-nonanoyl-ACP + H+ + NADPH ⇌ 8-methyl-3-hydroxy-nonanoyl-ACP + NADP+  (cytosol)
   Genes: 0000000.0.peg.1311 [g6] or (0000000.0.peg.2017 [g7] and 0000000.0.peg.2426 [g8]) or 0000000.0.peg.280 [g9] or 0000000.0.peg.286 [g10]

39. 8-methyl-3-hydroxy-nonanoyl-ACP hydro-lyase (3HAD8M9), EC 4.2.1.59
   8-methyl-3-hydroxy-nonanoyl-ACP → 8-methyl-trans-non-2-enoyl-ACP + H2O  (cytosol)
   Genes: 0000000.0.peg.2429 [g4]

40. 6-methyl-octanoyl-ACPmalonyl-[acyl-carrier-protein] C-acyltransferase (decarboxylating) (3OAS6M8), EC 2.3.1.41
   6-methyl-octanoyl-ACP + H+ + Malonyl-[acyl-carrier protein] → 8-methyl-3-oxo-decanoyl-ACP + acyl carrier protein + CO2  (cytosol)
   Genes: 0000000.0.peg.2422 [g11] and 0000000.0.peg.2427 [g12]

41. 8-methyl-3-oxo-decanoyl-ACPNADP+ oxidoreductase (3OAR8M10), EC 1.1.1.100
   8-methyl-3-oxo-decanoyl-ACP + H+ + NADPH ⇌ 8-methyl-3-hydroxy-decanoyl-ACP + NADP+  (cytosol)
   Genes: 0000000.0.peg.1311 [g6] or (0000000.0.peg.2017 [g7] and 0000000.0.peg.2426 [g8]) or 0000000.0.peg.280 [g9] or 0000000.0.peg.286 [g10]

42. 8-methyl-3-hydroxy-decanoyl-ACP hydro-lyase (3HAD8M10), EC 4.2.1.59
   8-methyl-3-hydroxy-decanoyl-ACP → 8-methyl-trans-dec-2-enoyl-ACP + H2O  (cytosol)
   Genes: 0000000.0.peg.2429 [g4]

43. 7-methyl-octanoyl-ACPmalonyl-[acyl-carrier-protein] C-acyltransferase (decarboxylating) (3OAS7M8), EC 2.3.1.41
   7-methyl-octanoyl-ACP + H+ + Malonyl-[acyl-carrier protein] → 9-methyl-3-oxo-decanoyl-ACP + acyl carrier protein + CO2  (cytosol)
   Genes: 0000000.0.peg.2422 [g11] and 0000000.0.peg.2427 [g12]

44. 9-methyl-3-oxo-decanoyl-ACPNADP+ oxidoreductase (3OAR9M10), EC 1.1.1.100
   9-methyl-3-oxo-decanoyl-ACP + H+ + NADPH ⇌ 9-methyl-3-hydroxy-decanoyl-ACP + NADP+  (cytosol)
   Genes: 0000000.0.peg.1311 [g6] or (0000000.0.peg.2017 [g7] and 0000000.0.peg.2426 [g8]) or 0000000.0.peg.280 [g9] or 0000000.0.peg.286 [g10]

45. 9-methyl-3-hydroxy-decanoyl-ACP hydro-lyase (3HAD9M10), EC 4.2.1.59
   9-methyl-3-hydroxy-decanoyl-ACP → 9-methyl-trans-dec-2-enoyl-ACP + H2O  (cytosol)
   Genes: 0000000.0.peg.2429 [g4]

46. 8-methyl-decanoyl-ACPmalonyl-[acyl-carrier-protein] C-acyltransferase (decarboxylating) (3OAS8M10), EC 2.3.1.41
   8-methyl-decanoyl-ACP + H+ + Malonyl-[acyl-carrier protein] → 10-methyl-3-oxo-dodecanoyl-ACP + acyl carrier protein + CO2  (cytosol)
   Genes: 0000000.0.peg.2422 [g11] and 0000000.0.peg.2427 [g12]

47. 10-methyl-3-oxo-dodecanoyl-ACPNADP+ oxidoreductase (3OAR10M12), EC 1.1.1.100
   10-methyl-3-oxo-dodecanoyl-ACP + H+ + NADPH ⇌ 10-methyl-3-hydroxy-dodecanoyl-ACP + NADP+  (cytosol)
   Genes: 0000000.0.peg.1311 [g6] or (0000000.0.peg.2017 [g7] and 0000000.0.peg.2426 [g8]) or 0000000.0.peg.280 [g9] or 0000000.0.peg.286 [g10]

48. 10-methyl-3-hydroxy-dodecanoyl-ACP hydro-lyase (3HAD10M12), EC 4.2.1.59
   10-methyl-3-hydroxy-dodecanoyl-ACP → 10-methyl-trans-dodec-2-enoyl-ACP + H2O  (cytosol)
   Genes: 0000000.0.peg.2429 [g4]

49. 8-methyl-nonanoyl-ACPmalonyl-[acyl-carrier-protein] C-acyltransferase (decarboxylating) (3OAS8M9), EC 2.3.1.41
   8-methyl-nonanoyl-ACP + H+ + Malonyl-[acyl-carrier protein] → 10-methyl-3-oxo-undecanoyl-ACP + acyl carrier protein + CO2  (cytosol)
   Genes: 0000000.0.peg.2422 [g11] and 0000000.0.peg.2427 [g12]

50. 10-methyl-3-oxo-undecanoyl-ACPNADP+ oxidoreductase (3OAR10M11), EC 1.1.1.100
   10-methyl-3-oxo-undecanoyl-ACP + H+ + NADPH ⇌ 10-methyl-3-hydroxy-undecanoyl-ACP + NADP+  (cytosol)
   Genes: 0000000.0.peg.1311 [g6] or (0000000.0.peg.2017 [g7] and 0000000.0.peg.2426 [g8]) or 0000000.0.peg.280 [g9] or 0000000.0.peg.286 [g10]

51. 10-methyl-3-hydroxy-undecanoyl-ACP hydro-lyase (3HAD10M11), EC 4.2.1.59
   10-methyl-3-hydroxy-undecanoyl-ACP → 10-methyl-trans-undec-2-enoyl-ACP + H2O  (cytosol)
   Genes: 0000000.0.peg.2429 [g4]

52. 9-methyl-decanoyl-ACPmalonyl-[acyl-carrier-protein] C-acyltransferase (decarboxylating) (3OAS9M10), EC 2.3.1.41
   9-methyl-decanoyl-ACP + H+ + Malonyl-[acyl-carrier protein] → 11-methyl-3-oxo-dodecanoyl-ACP + acyl carrier protein + CO2  (cytosol)
   Genes: 0000000.0.peg.2422 [g11] and 0000000.0.peg.2427 [g12]

53. 11-methyl-3-oxo-dodecanoyl-ACPNADP+ oxidoreductase (3OAR11M12), EC 1.1.1.100
   11-methyl-3-oxo-dodecanoyl-ACP + H+ + NADPH ⇌ 11-methyl-3-hydroxy-dodecanoyl-ACP + NADP+  (cytosol)
   Genes: 0000000.0.peg.1311 [g6] or (0000000.0.peg.2017 [g7] and 0000000.0.peg.2426 [g8]) or 0000000.0.peg.280 [g9] or 0000000.0.peg.286 [g10]

54. 11-methyl-3-hydroxy-dodecanoyl-ACP hydro-lyase (3HAD11M12), EC 4.2.1.59
   11-methyl-3-hydroxy-dodecanoyl-ACP → 11-methyl-trans-dodec-2-enoyl-ACP + H2O  (cytosol)
   Genes: 0000000.0.peg.2429 [g4]

55. 3-hydroxy-palmetoyl-ACP synthesis (KAS_HP), EC 2.3.1.41
   2 H+ + Malonyl-[acyl-carrier protein] + Myristoyl-ACP (n-C14:0ACP) + NADPH → R-3-hydroxypalmitoyl-[acyl-carrier protein] + acyl carrier protein + CO2 + NADP+  (cytosol)